Histidine metabolism in an organism or community that the file does not name
Subsystem of model_iRV930 (hongzhonglu/AlphaGEM), a genome-scale metabolic model of an organism or community that the file does not name. It holds 10 reactions and 7 genes.

reaction | equation | compartment | EC | gene rule | PMID
1-(5-Phospho-D-ribosyl)-ATP+Diphosphate<=>ATP+5-Phospho-alpha-D-ribose1-diphosphate | ATP + 5-Phospho-alpha-D-ribose 1-diphosphate ⇌ 1-(5-Phospho-D-ribosyl)-ATP + Diphosphate | CYTOPLASM | 2.4.2.17 | HIS1 | -
1-(5-Phospho-D-ribosyl)-ATP+H2O=>Phosphoribosyl-AMP+Diphosphate | 1-(5-Phospho-D-ribosyl)-ATP + H2O → Phosphoribosyl-AMP + Diphosphate | CYTOPLASM | 3.6.1.31 | HIS4 | -
Phosphoribosyl-AMP+H2O<=>5-(5-Phospho-D-ribosylaminoformimino)-1-(5-phosphoribosyl)-imidazole-4-carboxamide | Phosphoribosyl-AMP + H2O ⇌ 5-(5-Phospho-D-ribosylaminoformimino)-1-(5-phosphoribosyl)-imidazole-4-carboxamide | CYTOPLASM | 3.5.4.19 | HIS4 | -
5-(5-Phospho-D-ribosylaminoformimino)-1-(5-phosphoribosyl)-imidazole-4-carboxamide<=>N-(5'-Phospho-D-1'-ribulosylformimino)-5-amino-1-(5''-phospho-D-ribosyl)-4-imidazolecarboxamide | 5-(5-Phospho-D-ribosylaminoformimino)-1-(5-phosphoribosyl)-imidazole-4-carboxamide ⇌ N-(5\\'-Phospho-D-1\\'-ribulosylformimino)-5-amino-1-(5\\'\\'-phospho-D-ribosyl)-4-imidazolecarboxamide | CYTOPLASM | 5.3.1.16 | CAALFM_C405640CA | -
D-erythro-1-(Imidazol-4-yl)glycerol3-phosphate+1-(5'-Phosphoribosyl)-5-amino-4-imidazolecarboxamide+L-Glutamate=>N-(5'-Phospho-D-1'-ribulosylformimino)-5-amino-1-(5''-phospho-D-ribosyl)-4-imidazolecarboxamide+L-Glutamine | L-Glutamine + N-(5\\'-Phospho-D-1\\'-ribulosylformimino)-5-amino-1-(5\\'\\'-phospho-D-ribosyl)-4-imidazolecarboxamide → D-erythro-1-(Imidazol-4-yl)glycerol 3-phosphate + L-Glutamate + 1-(5\\'-Phosphoribosyl)-5-amino-4-imidazolecarboxamide | CYTOPLASM | 4.3.2.10 | HIS7 | -
L-Histidinolphosphate+2-Oxoglutarate<=>3-(Imidazol-4-yl)-2-oxopropylphosphate+L-Glutamate | 2-Oxoglutarate + L-Histidinol phosphate ⇌ L-Glutamate + 3-(Imidazol-4-yl)-2-oxopropyl phosphate | CYTOPLASM | 2.6.1.9 | HIS5 | -
D-erythro-1-(Imidazol-4-yl)glycerol3-phosphate=>3-(Imidazol-4-yl)-2-oxopropylphosphate+H2O | D-erythro-1-(Imidazol-4-yl)glycerol 3-phosphate → H2O + 3-(Imidazol-4-yl)-2-oxopropyl phosphate | CYTOPLASM | 4.2.1.19 | HIS3 | -
L-Histidinolphosphate+H2O=>L-Histidinol+Orthophosphate | L-Histidinol phosphate + H2O → L-Histidinol + Orthophosphate | CYTOPLASM | 3.1.3.15 | CAALFM_C703650WA | -
L-Histidinol+NAD+<=>L-Histidinal+NADH+H+ | L-Histidinol + NAD+ ⇌ NADH + H+ + L-Histidinal | CYTOPLASM | 1.1.1.23 | HIS4 | -
L-Histidinal+H2O+NAD+=>L-Histidine+NADH+H+ | NAD+ + L-Histidinal + H2O → NADH + H+ + L-Histidine | CYTOPLASM | 1.1.1.23 | HIS4 | -